# Biosynthesis of cofactors - Pempheris klunzingeri
KEGG pathway pklu01240
Organism: Pempheris klunzingeri (Eukaryotes > Animals > Fishes > other Teleostei)
Derived from the reference map by orthology, which does not show that the pathway is active here.
Only part of this genome's gene assignments is listed here.
Class: Pathway map

## Ubiquinone biosynthesis, eukaryotes, 4-hydroxybenzoate + polyprenyl-PP => ubiquinone (module M00128, complete in this genome)
1) 4-Hydroxybenzoate + all-trans-Polyprenyl diphosphate => 4-Hydroxy-3-polyprenylbenzoate. all-trans-Polyprenyl diphosphate + 4-Hydroxybenzoate <=> 4-Hydroxy-3-polyprenylbenzoate + Diphosphate (R05000, EC 2.5.1.39). Catalysed by 4-hydroxybenzoate polyprenyltransferase: coq2 (139203544).
2) 4-Hydroxy-3-polyprenylbenzoate => 3,4-Dihydroxy-5-polyprenylbenzoate. Reaction R08770.
3) 3,4-Dihydroxy-5-polyprenylbenzoate => 3-Methoxy-4-hydroxy-5-polyprenylbenzoate. 3,4-Dihydroxy-5-polyprenylbenzoate + S-Adenosyl-L-methionine <=> 3-Methoxy-4-hydroxy-5-polyprenylbenzoate + S-Adenosyl-L-homocysteine (R08771, EC 2.1.1.114). Catalysed by polyprenyldihydroxybenzoate methyltransferase / 3-demethylubiquinol 3-O-methyltransferase: coq3 (139205464).
4) 3-Methoxy-4-hydroxy-5-polyprenylbenzoate => 2-Polyprenyl-6-methoxyphenol. 3-Methoxy-4-hydroxy-5-polyprenylbenzoate <=> 2-Polyprenyl-6-methoxyphenol + CO2 (R08772, EC 4.1.1.130). Catalysed by 4-hydroxy-3-methoxy-5-polyprenylbenzoate decarboxylase: coq4 (139219309).
5) 2-Polyprenyl-6-methoxyphenol => 2-Methoxy-6-all-trans-polyprenyl-1,4-benzoquinol. Reaction R13426.
6) 2-Methoxy-6-all-trans-polyprenyl-1,4-benzoquinol => 5-Methoxy-2-methyl-3-(all-trans-polyprenyl)benzene-1,4-diol. S-Adenosyl-L-methionine + 2-Methoxy-6-all-trans-polyprenyl-1,4-benzoquinol <=> S-Adenosyl-L-homocysteine + 5-Methoxy-2-methyl-3-(all-trans-polyprenyl)benzene-1,4-diol (R09737, EC 2.1.1.201). Catalysed by 2-methoxy-6-polyprenyl-1,4-benzoquinol methylase: coq5 (139204003).
7) 5-Methoxy-2-methyl-3-(all-trans-polyprenyl)benzene-1,4-diol => 2-Polyprenyl-3-methyl-6-methoxy-1,4-benzoquinone. Reaction R13456.
8) 2-Polyprenyl-3-methyl-6-methoxy-1,4-benzoquinone => 2-Polyprenyl-3-methyl-5-hydroxy-6-methoxy-1,4-benzoquinone. 2-Polyprenyl-3-methyl-6-methoxy-1,4-benzoquinone + NADH + Oxygen <=> 2-Polyprenyl-3-methyl-5-hydroxy-6-methoxy-1,4-benzoquinone + NAD+ + H2O (R13408, EC 1.14.13.253). Catalysed by 3-demethoxyubiquinone 3-hydroxylase (NADH): coq7 (139198993).
9) 2-Polyprenyl-3-methyl-5-hydroxy-6-methoxy-1,4-benzoquinone => Ubiquinone. 2-Polyprenyl-3-methyl-5-hydroxy-6-methoxy-1,4-benzoquinone + S-Adenosyl-L-methionine <=> Ubiquinone + S-Adenosyl-L-homocysteine (R08781, EC 2.1.1.64). Catalysed by polyprenyldihydroxybenzoate methyltransferase / 3-demethylubiquinol 3-O-methyltransferase: coq3.

## NAD biosynthesis, tryptophan => quinolinate => NAD (module M00912, complete in this genome)
1) L-Tryptophan => L-Formylkynurenine. L-Tryptophan + Oxygen <=> L-Formylkynurenine (R00678, EC 1.13.11.11, 1.13.11.52). Catalysed by tryptophan 2,3-dioxygenase: tdo2a (139206725); indoleamine 2,3-dioxygenase: ido1 (139204117), 139211298.
2) L-Formylkynurenine => L-Kynurenine. Reaction R01959.
3) L-Kynurenine => 3-Hydroxy-L-kynurenine. Reaction R01960.
4) 3-Hydroxy-L-kynurenine => 3-Hydroxyanthranilate. 3-Hydroxy-L-kynurenine + H2O <=> 3-Hydroxyanthranilate + L-Alanine (R02668, EC 3.7.1.3). Catalysed by kynureninase: kynu (139223912).
5) 3-Hydroxyanthranilate => 2-Amino-3-carboxymuconate semialdehyde. 3-Hydroxyanthranilate + Oxygen <=> 2-Amino-3-carboxymuconate semialdehyde (R02665, EC 1.13.11.6). Catalysed by 3-hydroxyanthranilate 3,4-dioxygenase: haao (139210807).
6) 2-Amino-3-carboxymuconate semialdehyde => Quinolinate. Quinolinate + H2O <=> 2-Amino-3-carboxymuconate semialdehyde (R04293). Non-enzymatic.
7) Quinolinate => Nicotinate D-ribonucleotide. Nicotinate D-ribonucleotide + Diphosphate + CO2 <=> Quinolinate + 5-Phospho-alpha-D-ribose 1-diphosphate (R03348, EC 2.4.2.19). Catalysed by nicotinate-nucleotide pyrophosphorylase (carboxylating): 139198854.
8) Nicotinate D-ribonucleotide => Deamino-NAD+. ATP + Nicotinate D-ribonucleotide <=> Diphosphate + Deamino-NAD+ (R03005, EC 2.7.7.1, 2.7.7.18). Catalysed by nicotinamide mononucleotide adenylyltransferase: nmnat1 (139209962), nmnat3 (139214002), nmnat2 (139214668).
9) Deamino-NAD+ => NAD+. ATP + Deamino-NAD+ + L-Glutamine + H2O <=> AMP + Diphosphate + NAD+ + L-Glutamate (R00257, EC 6.3.5.1). Catalysed by NAD+ synthase (glutamine-hydrolysing): 139199109.

## Adenine ribonucleotide biosynthesis, IMP => ADP,ATP (module M00049, complete in this genome)
1) IMP => N6-(1,2-Dicarboxyethyl)-AMP. GTP + IMP + L-Aspartate <=> GDP + Orthophosphate + N6-(1,2-Dicarboxyethyl)-AMP (R01135, EC 6.3.4.4). Catalysed by adenylosuccinate synthase: 139210613, adss1 (139212123), adss2l (139213160).
2) N6-(1,2-Dicarboxyethyl)-AMP => AMP. N6-(1,2-Dicarboxyethyl)-AMP <=> Fumarate + AMP (R01083, EC 4.3.2.2). Catalysed by adenylosuccinate lyase: adsl (139217068).
3) AMP => ADP. ATP + AMP <=> 2 ADP (R00127, EC 2.7.4.3). Catalysed by adenylate kinase: ak6 (139204025). Alternatively: Nucleoside triphosphate + AMP <=> NDP + ADP (R00333, EC 2.7.4.10). Catalysed by nucleoside-triphosphate--adenylate kinase: ak3 (139218693).
4) ADP => ATP. ATP + NDP <=> ADP + Nucleoside triphosphate (R00331, EC 2.7.4.6). Catalysed by nucleoside-diphosphate kinase: nme7 (139202239), nme3 (139216241), nme4 (139216345), 139216530, nme6 (139218004), 139220004.

## Pyrimidine ribonucleotide biosynthesis, UMP => UDP/UTP,CDP/CTP (module M00052, complete in this genome)
1) UMP <=> UDP. ATP + UMP <=> ADP + UDP (R00158, EC 2.7.4.14). Catalysed by UMP-CMP kinase: cmpk1 (139214101).
2) UDP <=> UTP. ATP + UDP <=> ADP + UTP (R00156, EC 2.7.4.6). Catalysed by nucleoside-diphosphate kinase: nme7, nme3, nme4, 139216530, nme6, 139220004.
3) UTP => CTP. ATP + UTP + Ammonia <=> ADP + Orthophosphate + CTP (R00571, EC 6.3.4.2). Catalysed by CTP synthase: 139205543, ctps1a (139215496). Alternatively: ATP + UTP + L-Glutamine + H2O <=> ADP + Orthophosphate + CTP + L-Glutamate (R00573, EC 6.3.4.2). Catalysed by CTP synthase: 139205543, ctps1a.
4) CTP <=> CDP. ATP + CDP <=> ADP + CTP (R00570, EC 2.7.4.6). Catalysed by nucleoside-diphosphate kinase: nme7, nme3, nme4, 139216530, nme6, 139220004.

## Coenzyme A biosynthesis, pantothenate => CoA (module M00120, complete in this genome)
1) Pantothenate => D-4'-Phosphopantothenate. ATP + Pantothenate <=> ADP + D-4'-Phosphopantothenate (R03018, EC 2.7.1.33). Catalysed by type II pantothenate kinase: pank1a (139210646), pank2 (139211823).
2) D-4'-Phosphopantothenate => (R)-4'-Phosphopantothenoyl-L-cysteine. ATP + D-4'-Phosphopantothenate + L-Cysteine <=> AMP + Diphosphate + (R)-4'-Phosphopantothenoyl-L-cysteine (R04230, EC 6.3.2.51). Catalysed by phosphopantothenate---cysteine ligase (ATP): ppcs (139217364).
3) (R)-4'-Phosphopantothenoyl-L-cysteine => Pantetheine 4'-phosphate. (R)-4'-Phosphopantothenoyl-L-cysteine <=> Pantetheine 4'-phosphate + CO2 (R03269, EC 4.1.1.36). Catalysed by phosphopantothenoylcysteine decarboxylase: ppcdc (139200956).
4) Pantetheine 4'-phosphate => Dephospho-CoA. ATP + Pantetheine 4'-phosphate <=> Diphosphate + Dephospho-CoA (R03035, EC 2.7.7.3). Catalysed by phosphopantetheine adenylyltransferase / dephospho-CoA kinase: 139219726.
5) Dephospho-CoA => CoA. ATP + Dephospho-CoA <=> ADP + CoA (R00130, EC 2.7.1.24). Catalysed by phosphopantetheine adenylyltransferase / dephospho-CoA kinase: 139219726.

## Lipoic acid biosynthesis, animals and bacteria, octanoyl-ACP => dihydrolipoyl-H => dihydrolipoyl-E2 (module M00883, complete in this genome)
1) Octanoyl-[acp] => [Glycine cleavage system H]-N6-octanoyl-L-lysine. Octanoyl-[acp] + Glycine cleavage system H <=> [Glycine cleavage system H]-N6-octanoyl-L-lysine + Acyl-carrier protein (R12428, EC 2.3.1.181). Catalysed by lipoyl(octanoyl) transferase 2: lipt2 (139199545).
2) [Glycine cleavage system H]-N6-octanoyl-L-lysine => Dihydrolipoylprotein. [Glycine cleavage system H]-N6-octanoyl-L-lysine + [Fe-S] cluster scaffold protein carrying a [4Fe-4S]2+ cluster + 2 S-Adenosyl-L-methionine + 2 Reduced [2Fe-2S] ferredoxin + 8 H+ <=> Dihydrolipoylprotein + [Fe-S] cluster scaffold protein + 2 Hydrogen sulfide + 4 Fe2+ + 2 L-Methionine + 2 5'-Deoxyadenosine + 2 Oxidized [2Fe-2S] ferredoxin (R12424, EC 2.8.1.8). Catalysed by lipoyl synthase: lias (139225730).
3) Dihydrolipoylprotein => Enzyme N6-(dihydrolipoyl)lysine. Dihydrolipoylprotein + Lipoyl-carrier protein E2 <=> Glycine cleavage system H + Enzyme N6-(dihydrolipoyl)lysine (R12432, EC 2.3.1.204). Catalysed by lipoyltransferase 1: lipt1 (139223874).

## Heme biosynthesis, plants and bacteria, glutamate => heme (module M00121, partly present)
1) L-Glutamate => L-Glutamyl-tRNA(Glu). tRNA(Glu) + L-Glutamate + ATP <=> L-Glutamyl-tRNA(Glu) + Diphosphate + AMP (R05578, EC 6.1.1.17). Catalysed by glutamyl-tRNA synthetase: ears2 (139198976); bifunctional glutamyl/prolyl-tRNA synthetase: eprs1 (139208534).
2) L-Glutamyl-tRNA(Glu) => (S)-4-Amino-5-oxopentanoate. Reaction R04109.
3) (S)-4-Amino-5-oxopentanoate => 5-Aminolevulinate. Reaction R02272.
4) 5-Aminolevulinate => Porphobilinogen. 2 5-Aminolevulinate <=> Porphobilinogen + 2 H2O (R00036, EC 4.2.1.24). Catalysed by porphobilinogen synthase: alad (139218659).
5) Porphobilinogen => Hydroxymethylbilane. 4 Porphobilinogen + H2O <=> Hydroxymethylbilane + 4 Ammonia (R00084, EC 2.5.1.61). Catalysed by hydroxymethylbilane synthase: 139200002.
6) Hydroxymethylbilane => Uroporphyrinogen III. Reaction R03165.
7) Uroporphyrinogen III => Coproporphyrinogen III. Uroporphyrinogen III <=> Coproporphyrinogen III + 4 CO2 (R03197, EC 4.1.1.37). Catalysed by uroporphyrinogen decarboxylase: urod (139214779).
8) Coproporphyrinogen III => Protoporphyrinogen IX. Coproporphyrinogen III + Oxygen <=> Protoporphyrinogen IX + 2 CO2 + 2 H2O (R03220, EC 1.3.3.3). Catalysed by coproporphyrinogen III oxidase: cpox (139202406).
9) Protoporphyrinogen IX => Protoporphyrin. Protoporphyrinogen IX + 3 Oxygen <=> Protoporphyrin + 3 Hydrogen peroxide (R03222, EC 1.3.3.4). Catalysed by protoporphyrinogen/coproporphyrinogen III oxidase: ppox (139205338).
10) Protoporphyrin => Heme. Protoporphyrin + Fe2+ <=> Heme + 2 H+ (R00310, EC 4.98.1.1). Catalysed by protoporphyrin/coproporphyrin ferrochelatase: fech (139218605).

## Ascorbate biosynthesis, animals, glucose-1P => ascorbate (module M00129, partly present)
1) D-Glucose 1-phosphate => UDP-glucose. UTP + D-Glucose 1-phosphate <=> Diphosphate + UDP-glucose (R00289, EC 2.7.7.9). Catalysed by UTP--glucose-1-phosphate uridylyltransferase: 139198945, ugp2b (139211104).
2) UDP-glucose => UDP-glucuronate. UDP-glucose + H2O + 2 NAD+ <=> UDP-glucuronate + 2 NADH + 2 H+ (R00286, EC 1.1.1.22). Catalysed by UDPglucose 6-dehydrogenase: ugdh (139225729).
3) UDP-glucuronate => beta-D-Glucuronoside. UDP-glucuronate + ROH <=> UDP + beta-D-Glucuronoside (R01383, EC 2.4.1.17). Catalysed by glucuronosyltransferase: 139208240, 139213999.
4) beta-D-Glucuronoside => D-Glucuronate. H2O + beta-D-Glucuronoside <=> D-Glucuronate + Alcohol (R01478, EC 3.2.1.31). Catalysed by beta-glucuronidase: gusb (139213328).
5) D-Glucuronate => L-Gulonate. L-Gulonate + NADP+ <=> D-Glucuronate + NADPH + H+ (R01481, EC 1.1.1.2). Catalysed by alcohol dehydrogenase (NADP+): akr1a1b (139203220), akr1a1a (139203737).
6) L-Gulonate => L-Gulono-1,4-lactone. L-Gulono-1,4-lactone + H2O <=> L-Gulonate (R02933, EC 3.1.1.17). Catalysed by gluconolactonase: rgn (139223651).
7) L-Gulono-1,4-lactone => Ascorbate. Reaction R03184 then R00647 or R10053.

## De novo pyrimidine biosynthesis, glutamine (+ PRPP) => UMP (module M00051, partly present)
1) L-Glutamine => Carbamoyl phosphate. 2 ATP + L-Glutamine + HCO3- + H2O <=> 2 ADP + Orthophosphate + L-Glutamate + Carbamoyl phosphate (R00575, EC 6.3.5.5). Catalysed by carbamoyl-phosphate synthase / aspartate carbamoyltransferase / dihydroorotase: cad (139217635).
2) Carbamoyl phosphate => N-Carbamoyl-L-aspartate. Carbamoyl phosphate + L-Aspartate <=> Orthophosphate + N-Carbamoyl-L-aspartate (R01397, EC 2.1.3.2). Catalysed by carbamoyl-phosphate synthase / aspartate carbamoyltransferase / dihydroorotase: cad.
3) N-Carbamoyl-L-aspartate => (S)-Dihydroorotate. (S)-Dihydroorotate + H2O <=> N-Carbamoyl-L-aspartate (R01993, EC 3.5.2.3). Catalysed by carbamoyl-phosphate synthase / aspartate carbamoyltransferase / dihydroorotase: cad.
4) (S)-Dihydroorotate => Orotate. (S)-Dihydroorotate + Quinone <=> Orotate + Hydroquinone (R01868, EC 1.3.5.2). Catalysed by dihydroorotate dehydrogenase: dhodh (139201798).
5) Orotate + 5-Phospho-alpha-D-ribose 1-diphosphate => Orotidine 5'-phosphate. Orotidine 5'-phosphate + Diphosphate <=> Orotate + 5-Phospho-alpha-D-ribose 1-diphosphate (R01870, EC 2.4.2.10). Catalysed by uridine monophosphate synthetase: umps (139208268).
6) Orotidine 5'-phosphate => UMP. Orotidine 5'-phosphate <=> UMP + CO2 (R00965, EC 4.1.1.23). Catalysed by uridine monophosphate synthetase: umps.

## Heme biosynthesis, bacteria, glutamyl-tRNA => coproporphyrin III => heme (module M00926, partly present)
1) L-Glutamyl-tRNA(Glu) => (S)-4-Amino-5-oxopentanoate. Reaction R04109.
2) (S)-4-Amino-5-oxopentanoate => 5-Aminolevulinate. Reaction R02272.
3) 5-Aminolevulinate => Porphobilinogen. Reaction R00036 (alad), as in step 4 of module M00121.
4) Porphobilinogen => Hydroxymethylbilane. Reaction R00084 (139200002), as in step 5 of module M00121.
5) Hydroxymethylbilane => Uroporphyrinogen III. Reaction R03165.
6) Uroporphyrinogen III => Coproporphyrinogen III. Reaction R03197 (urod), as in step 7 of module M00121.
7) Coproporphyrinogen III => Coproporphyrin III. Coproporphyrinogen III + 3 Oxygen <=> Coproporphyrin III + 3 Hydrogen peroxide (R04178, EC 1.3.3.15). Catalysed by protoporphyrinogen/coproporphyrinogen III oxidase: ppox.
8) Coproporphyrin III => Fe-coproporphyrin III. Fe-coproporphyrin III + 2 H+ <=> Coproporphyrin III + Fe2+ (R11329, EC 4.99.1.9). Catalysed by protoporphyrin/coproporphyrin ferrochelatase: fech.
9) Fe-coproporphyrin III => Heme. Reaction R11522.

## Lipoic acid biosynthesis, plants and bacteria, octanoyl-ACP => dihydrolipoyl-E2/H (module M00881, partly present)
1) Octanoyl-[acp] => [Lipoyl-carrier protein E2]-N6-octanoyl-L-lysine. Octanoyl-[acp] + Lipoyl-carrier protein E2 <=> [Lipoyl-carrier protein E2]-N6-octanoyl-L-lysine + Acyl-carrier protein (R12427, EC 2.3.1.181). Catalysed by lipoyltransferase 1: lipt1.
2) [Lipoyl-carrier protein E2]-N6-octanoyl-L-lysine => Enzyme N6-(dihydrolipoyl)lysine. [Lipoyl-carrier protein E2]-N6-octanoyl-L-lysine + [Fe-S] cluster scaffold protein carrying a [4Fe-4S]2+ cluster + 2 S-Adenosyl-L-methionine + 2 Reduced [2Fe-2S] ferredoxin + 8 H+ <=> Enzyme N6-(dihydrolipoyl)lysine + [Fe-S] cluster scaffold protein + 2 Hydrogen sulfide + 4 Fe2+ + 2 L-Methionine + 2 5'-Deoxyadenosine + 2 Oxidized [2Fe-2S] ferredoxin (R12423, EC 2.8.1.8). Catalysed by lipoyl synthase: lias.
3) From the substrate of step 1: Octanoyl-[acp] => [Glycine cleavage system H]-N6-octanoyl-L-lysine. Reaction R12428 (lipt2), as in step 1 of module M00883.
4) [Glycine cleavage system H]-N6-octanoyl-L-lysine => Dihydrolipoylprotein. Reaction R12424 (lias), as in step 2 of module M00883.

## Molybdenum cofactor biosynthesis, GTP => molybdenum cofactor (module M00880, partly present)
1) GTP => (8S)-3',8-Cyclo-7,8-dihydroguanosine 5'-triphosphate. Reaction R09394.
2) (8S)-3',8-Cyclo-7,8-dihydroguanosine 5'-triphosphate => Precursor Z. Reaction R11372.
3) Precursor Z => Molybdopterin. Precursor Z + 2 Thiocarboxy-[sulfur-carrier protein] <=> Molybdopterin + 2 Sulfur-carrier protein (R09395, EC 2.8.1.12). Catalysed by molybdopterin synthase catalytic subunit: 139218927.
4) Molybdopterin => Adenylated molybdopterin. ATP + Molybdopterin <=> Diphosphate + Adenylated molybdopterin (R09726, EC 2.7.7.75). Catalysed by gephyrin: gphna (139211722), gphnb (139217795).
5) Adenylated molybdopterin => Molybdoenzyme molybdenum cofactor. Adenylated molybdopterin + Molybdate <=> Molybdoenzyme molybdenum cofactor + AMP + H2O (R09735, EC 2.10.1.1). Catalysed by gephyrin: gphna, gphnb.

## C1-unit interconversion, eukaryotes (module M00141, partly present)
1) Tetrahydrofolate => 5,10-Methylenetetrahydrofolate. 5,10-Methylenetetrahydrofolate + Glycine + H2O <=> Tetrahydrofolate + L-Serine (R00945, EC 2.1.2.1). Catalysed by glycine hydroxymethyltransferase: 139209361, shmt2 (139215275), shmt1 (139217252).
2) 5,10-Methylenetetrahydrofolate <=> 5,10-Methenyltetrahydrofolate. Reaction R01220 or R01218.
3) 5,10-Methenyltetrahydrofolate <=> 10-Formyltetrahydrofolate. Reaction R01655.
4) 10-Formyltetrahydrofolate => Tetrahydrofolate. Tetrahydrofolate + Formate + ATP <=> ADP + Orthophosphate + 10-Formyltetrahydrofolate (R00943, EC 6.3.4.3). Catalysed by monofunctional C1-tetrahydrofolate synthase, mitochondrial: mthfd1l (139217763).

## Further reactions
* Malonyl-[acp] methyl ester => 3-Ketoglutaryl-[acp] methyl ester. Malonyl-[acp] methyl ester + Malonyl-[acyl-carrier protein] <=> 3-Ketoglutaryl-[acp] methyl ester + CO2 + Acyl-carrier protein (R10115, EC 2.3.1.179). Catalysed by 3-oxoacyl-[acyl-carrier-protein] synthase II: oxsm (139215874).
* Glutaryl-[acp] methyl ester => 3-Ketopimeloyl-[acp] methyl ester. Glutaryl-[acp] methyl ester + Malonyl-[acyl-carrier protein] <=> 3-Ketopimeloyl-[acp] methyl ester + CO2 + Acyl-carrier protein (R10119, EC 2.3.1.179). Catalysed by 3-oxoacyl-[acyl-carrier-protein] synthase II: oxsm.
* Riboflavin => FMN. ATP + Riboflavin <=> ADP + FMN (R00549, EC 2.7.1.26). Catalysed by riboflavin kinase: rfk (139203770).
* FMN => FAD. ATP + FMN <=> Diphosphate + FAD (R00161, EC 2.7.7.2). Catalysed by FAD synthetase: flad1 (139205151).
* Cob(II)yrinate a,c diamide => Adenosyl cobyrinate a,c diamide. 2 ATP + 2 Cob(II)yrinate a,c diamide + [Reduced NADPH---hemoprotein reductase] <=> 2 Triphosphate + 2 Adenosyl cobyrinate a,c diamide + [Oxidized NADPH---hemoprotein reductase] (R12184, EC 2.5.1.17). Catalysed by cob(I)alamin adenosyltransferase: mmab (139204235).
* D-Mannose 6-phosphate <=> D-Mannose 1-phosphate (R01818, EC 5.4.2.8). Catalysed by phosphomannomutase: pmm2 (139198857), 139216490.
* D-Mannose 1-phosphate => GDP-mannose. GTP + D-Mannose 1-phosphate <=> Diphosphate + GDP-mannose (R00885, EC 2.7.7.13). Catalysed by mannose-1-phosphate guanylyltransferase: 139208368, gmppb (139210361).
* Glycine => 5-Aminolevulinate. Succinyl-CoA + Glycine <=> 5-Aminolevulinate + CoA + CO2 (R00830, EC 2.3.1.37). Catalysed by 5-aminolevulinate synthase: alas2 (139209764), 139209829, alas1 (139216472).
* Dihydropteroate => Dihydrofolate. ATP + Dihydropteroate + L-Glutamate <=> ADP + Orthophosphate + Dihydrofolate (R02237, EC 6.3.2.17). Catalysed by folylpolyglutamate synthase: 139203659, fpgs (139218731).
* Dihydrofolate <=> Tetrahydrofolate. Tetrahydrofolate + NAD+ <=> Dihydrofolate + NADH + H+ (R00936, EC 1.5.1.3). Catalysed by dihydrofolate reductase: 139201988, dhfr (139204115).
* Dihydrofolate <=> Tetrahydrofolate. Tetrahydrofolate + NADP+ <=> Dihydrofolate + NADPH + H+ (R00939, EC 1.5.1.3). Catalysed by dihydrofolate reductase: 139201988, dhfr.
* 2-Oxo-3-hydroxy-4-phosphobutanoate <=> O-Phospho-4-hydroxy-L-threonine. O-Phospho-4-hydroxy-L-threonine + 2-Oxoglutarate <=> 2-Oxo-3-hydroxy-4-phosphobutanoate + L-Glutamate (R05085, EC 2.6.1.52). Catalysed by phosphoserine aminotransferase: psat1 (139203563).
* Pyridoxine phosphate => Pyridoxal phosphate. Pyridoxine phosphate + Oxygen <=> Hydrogen peroxide + Pyridoxal phosphate (R00278, EC 1.4.3.5). Catalysed by pyridoxamine 5'-phosphate oxidase: pnpo (139220258).
* Thiamin monophosphate => Thiamine. Thiamin monophosphate + H2O <=> Thiamine + Orthophosphate (R02135, EC 3.1.3.1). Catalysed by alkaline phosphatase: alp3 (139199869), alpi.1 (139202513), 139202800, alpl (139211194).
* Thiamine => Thiamin diphosphate. ATP + Thiamine <=> AMP + Thiamin diphosphate (R00619, EC 2.7.6.2). Catalysed by thiamine pyrophosphokinase: tpk1 (139221282).
* L-Valine <=> 3-Methyl-2-oxobutanoic acid. L-Valine + 2-Oxoglutarate <=> 3-Methyl-2-oxobutanoic acid + L-Glutamate (R01214, EC 2.6.1.42). Catalysed by branched-chain amino acid aminotransferase: bcat2 (139216274), bcat1 (139222282).
* 3-Aminopropanal => beta-Alanine. 3-Aminopropanal + NAD+ + H2O <=> beta-Alanine + NADH + H+ (R00904, EC 1.2.1.3). Catalysed by aldehyde dehydrogenase (NAD+): 139199687, 139199695, 139204950, aldh3a2b (139212760), aldh16a1 (139217244).
* L-Glutamate => gamma-L-Glutamyl-L-cysteine. ATP + L-Glutamate + L-Cysteine <=> ADP + Orthophosphate + gamma-L-Glutamyl-L-cysteine (R00894, EC 6.3.2.2). Catalysed by glutamate---cysteine ligase catalytic subunit: gclc (139210530); glutamate---cysteine ligase regulatory subunit: gclm (139202554).
* 7,8-Dihydroneopterin 3'-triphosphate => 7,8-Dihydroneopterin. 7,8-Dihydroneopterin 3'-triphosphate + 3 H2O <=> 7,8-Dihydroneopterin + 3 Orthophosphate (R04620, EC 3.1.3.1). Catalysed by alkaline phosphatase: alp3, alpi.1, 139202800, alpl.
* Phylloquinol => Vitamin K1 epoxide. Gla protein + Vitamin K1 epoxide + H2O <=> Gla protein precursor + Phylloquinol + CO2 + Oxygen (R05144, EC 4.1.1.90). Catalysed by vitamin K-dependent gamma-carboxylase: ggcx (139219148).
* Vitamin K1 epoxide => Phylloquinone. Phylloquinone + Oxidized dithiothreitol + H2O <=> Vitamin K1 epoxide + Dithiothreitol (R03511, EC 1.17.4.4). Catalysed by vitamin-K-epoxide reductase (warfarin-sensitive): vkorc1l1 (139212670), vkorc1 (139220296).
* Phylloquinone => Phylloquinol. Phylloquinone + NADH + H+ <=> Phylloquinol + NAD+ (R03816, EC 1.6.5.2). Catalysed by NAD(P)H dehydrogenase (quinone): nqo1 (139201211), 139208650.
* Heme => Heme O. Heme + H2O + trans,trans-Farnesyl diphosphate <=> Heme O + Diphosphate (R07411, EC 2.5.1.141). Catalysed by heme o synthase: cox10 (139219748).
* GTP => 7,8-Dihydroneopterin 3'-triphosphate. GTP + H2O <=> 7,8-Dihydroneopterin 3'-triphosphate + Formate (R00424, EC 3.5.4.16). Catalysed by GTP cyclohydrolase IA: gch1 (139202025), 139202666, gch2 (139220173).
* 7,8-Dihydroneopterin 3'-triphosphate => 6-Pyruvoyltetrahydropterin. 7,8-Dihydroneopterin 3'-triphosphate <=> 6-Pyruvoyltetrahydropterin + Triphosphate (R04286, EC 4.2.3.12). Catalysed by 6-pyruvoyltetrahydropterin/6-carboxytetrahydropterin synthase: pts (139219889).
* 6-Pyruvoyltetrahydropterin => Tetrahydrobiopterin. Tetrahydrobiopterin + 2 NADP+ <=> 6-Pyruvoyltetrahydropterin + 2 NADPH + 2 H+ (R08208, EC 1.1.1.153). Catalysed by sepiapterin reductase: sprb (139204446), 139219062.
* Menaquinol => 2,3-Epoxymenaquinone. 2,3-Epoxymenaquinone + Gla protein + H2O <=> Menaquinol + Gla protein precursor + CO2 + Oxygen (R09991, EC 4.1.1.90). Catalysed by vitamin K-dependent gamma-carboxylase: ggcx.
* 2,3-Epoxymenaquinone => Menaquinone. 2,3-Epoxymenaquinone + Dithiothreitol <=> Menaquinone + Oxidized dithiothreitol + H2O (R09992, EC 1.17.4.4). Catalysed by vitamin-K-epoxide reductase (warfarin-sensitive): vkorc1l1, vkorc1.
* Menaquinone => Menaquinol. Menaquinone + H+ + NADH <=> Menaquinol + NAD+ (R02964, EC 1.6.5.2). Catalysed by NAD(P)H dehydrogenase (quinone): nqo1, 139208650.
* NAD+ => NADP+. ATP + NAD+ <=> ADP + NADP+ (R00104, EC 2.7.1.23). Catalysed by NAD+ kinase: nadka (139209919), nadkb (139214045), nadk2 (139219049).
* Dihydrofolate <=> Folate. Dihydrofolate + NAD+ <=> Folate + NADH + H+ (R02235, EC 1.5.1.3). Catalysed by dihydrofolate reductase: 139201988, dhfr.
* Folate => Tetrahydrofolate. Tetrahydrofolate + 2 NAD+ <=> Folate + 2 NADH + 2 H+ (R00937, EC 1.5.1.3). Catalysed by dihydrofolate reductase: 139201988, dhfr.
* Tetrahydrofolate <=> THF-L-glutamate. ATP + Tetrahydrofolate + L-Glutamate <=> ADP + Orthophosphate + THF-L-glutamate (R00942, EC 6.3.2.17). Catalysed by folylpolyglutamate synthase: 139203659, fpgs.
* Folate => Tetrahydrofolate. Tetrahydrofolate + 2 NADP+ <=> Folate + 2 NADPH + 2 H+ (R00940, EC 1.5.1.3). Catalysed by dihydrofolate reductase: 139201988, dhfr.
* Dihydrofolate <=> Folate. Dihydrofolate + NADP+ <=> Folate + NADPH + H+ (R02236, EC 1.5.1.3). Catalysed by dihydrofolate reductase: 139201988, dhfr.
* Enzyme N6-(dihydrolipoyl)lysine <=> Enzyme N6-(lipoyl)lysine. Enzyme N6-(dihydrolipoyl)lysine + NAD+ <=> Enzyme N6-(lipoyl)lysine + NADH + H+ (R07618, EC 1.8.1.4). Catalysed by dihydrolipoyl dehydrogenase: dldh (139201743).
* beta-Carotene => Retinal. beta-Carotene + Oxygen <=> 2 Retinal (R00032, EC 1.13.11.63). Catalysed by beta-carotene 15,15'-dioxygenase: bco1 (139221008), bco1l (139223926).
* Pyridoxal <=> Pyridoxal phosphate. Pyridoxal phosphate + H2O <=> Pyridoxal + Orthophosphate (R00173, EC 3.1.3.74). Catalysed by pyridoxal phosphatase: pdxp (139204094); pyridoxal phosphate phosphatase PHOSPHO2: phospho2 (139200848).
* Pyridoxal <=> Pyridoxal phosphate. ATP + Pyridoxal <=> ADP + Pyridoxal phosphate (R00174, EC 2.7.1.35). Catalysed by pyridoxine kinase: 139208383, pdxkb (139210742).
* L-Methionine => S-Adenosyl-L-methionine. Orthophosphate + Diphosphate + S-Adenosyl-L-methionine <=> ATP + L-Methionine + H2O (R00177, EC 2.5.1.6). Catalysed by S-adenosylmethionine synthetase: 139203790, mat1a (139210521), mat2al (139218680), mat2aa (139218862), 139219642, mat2b (139224729), 139224763.
* Nicotinate => Nicotinate D-ribonucleotide. Nicotinate D-ribonucleotide + Diphosphate + ADP + Orthophosphate <=> Nicotinate + 5-Phospho-alpha-D-ribose 1-diphosphate + ATP + H2O + H+ (R01724, EC 6.3.4.21). Catalysed by nicotinate phosphoribosyltransferase: naprt (139202365).
* Cob(I)alamin => Cobamide coenzyme. ATP + Cob(I)alamin <=> Triphosphate + Cobamide coenzyme (R01492, EC 2.5.1.17). Catalysed by cob(I)alamin adenosyltransferase: mmab.
* Pyridoxine <=> Pyridoxine phosphate. ATP + Pyridoxine <=> ADP + Pyridoxine phosphate (R01909, EC 2.7.1.35). Catalysed by pyridoxine kinase: 139208383, pdxkb.
* Pyridoxine <=> Pyridoxine phosphate. Pyridoxine + Orthophosphate <=> Pyridoxine phosphate + H2O (R01911, EC 3.1.3.74). Catalysed by pyridoxal phosphatase: pdxp; pyridoxal phosphate phosphatase PHOSPHO2: phospho2.
* L-Cysteine => [Enzyme]-S-sulfanylcysteine. [Enzyme]-cysteine + L-Cysteine <=> [Enzyme]-S-sulfanylcysteine + L-Alanine (R07460, EC 2.8.1.7). Catalysed by cysteine desulfurase: nfs1 (139216163), 139225390.
* 7,8-Dihydrobiopterin => Tetrahydrobiopterin. Tetrahydrobiopterin + NADP+ <=> 7,8-Dihydrobiopterin + NADPH + H+ (R11765, EC 1.5.1.3). Catalysed by dihydrofolate reductase: 139201988, dhfr.
* THF-polyglutamate <=> THF-polyglutamate. ATP + THF-polyglutamate(n) + L-Glutamate <=> ADP + Orthophosphate + THF-polyglutamate(n+1) (R04241, EC 6.3.2.17). Catalysed by folylpolyglutamate synthase: 139203659, fpgs.

## Modules complete in this genome
* Ubiquinone biosynthesis, eukaryotes, 4-hydroxybenzoate + polyprenyl-PP => ubiquinone (M00128)
* Adenine ribonucleotide biosynthesis, IMP => ADP,ATP (M00049)
* Pyrimidine ribonucleotide biosynthesis, UMP => UDP/UTP,CDP/CTP (M00052)
* Coenzyme A biosynthesis, pantothenate => CoA (M00120)
* Tetrahydrobiopterin biosynthesis, GTP => BH4 (M00842)
* Lipoic acid biosynthesis, eukaryotes, octanoyl-ACP => dihydrolipoyl-H (M00882)
* Lipoic acid biosynthesis, animals and bacteria, octanoyl-ACP => dihydrolipoyl-H => dihydrolipoyl-E2 (M00883)
* NAD biosynthesis, tryptophan => quinolinate => NAD (M00912)
